EMBL GEMs Muricauda lutaonensis CC HSB 11: Murein Recycling
Organism: Muricauda lutaonensis CC HSB 11
23 reactions and 16 genes.
The model file names no subsystems; reactions are grouped by the subsystem or pathway that their identifiers have in BiGG, VMH, KEGG or MetaCyc, so a group may be only a fragment of its pathway.

1. D-alanine-D-alanine dipeptidase (ALAALAD), EC 3.4.13.22
   D-Alanyl-D-alanine + H2O → 2 D-Alanine  (cytosol)
   Genes: WP_045802620.1

2. Murein D,D-endopeptidase (murein5px4p) (periplasm) (MDDEP3pp)
   H2O + Two disacharide linked murein units, pentapeptide crosslinked tetrapeptide (A2pm->D-ala) (middle of chain) → Two linked disacharide pentapeptide and tetrapeptide murein units (uncrosslinked, middle of chain)  (periplasm)
   Genes: WP_045800722.1

3. Murein D,D-endopeptidase (murein4px4px4p) (periplasm) (MDDEP4pp)
   H2O + Three disacharide linked murein units (tetrapeptide crosslinked tetrapeptide (A2pm->D-ala) & tetrapeptide corsslinked tetrapeptide (A2pm->D-ala)) (middle of chain) → Three disacharide linked murein units (tetrapeptide crosslinked tetrapeptide (A2pm->D-ala), one uncrosslinked tetrapaptide) (middle of chain)  (periplasm)
   Genes: WP_045800722.1

4. Murein lytic transglycosylase (murein4px4p4p) (periplasm) (MLTGY4pp)
   Three disacharide linked murein units (tetrapeptide crosslinked tetrapeptide (A2pm->D-ala), one uncrosslinked tetrapaptide) (middle of chain) → N-Acetyl-D-glucosamine(anhydrous)N-Acetylmuramyl-tetrapeptide + Two disacharide linked murein units, tetrapeptide corsslinked tetrapeptide (A2pm->D-ala) (middle of chain)  (periplasm)
   Genes: WP_045801683.1

5. GlcNAc-anhMurNAc tetrapeptide transport in via proton symport (periplasm) (AGM4Pt2pp)
   N-Acetyl-D-glucosamine(anhydrous)N-Acetylmuramyl-tetrapeptide [periplasm] + H+ [periplasm] → N-Acetyl-D-glucosamine(anhydrous)N-Acetylmuramyl-tetrapeptide [cytosol] + H+ [cytosol]
   Genes: WP_045800760.1

6. N-Acetyl-D-glucosamine(anhydrous)N-Acetylmuramyl-tetrapeptide amidase (AGM4PA)
   N-Acetyl-D-glucosamine(anhydrous)N-Acetylmuramyl-tetrapeptide + H2O → L-alanine-D-glutamate-meso-2,6-diaminoheptanedioate-D-alanine + N-Acetyl-D-glucosamine(anhydrous)N-Acetylmuramic acid  (cytosol)
   Genes: WP_045802631.1 or WP_045802897.1

7. UDP-N-acetylmuramate:L-alanyl-gamma-D-glutamyl-meso-diaminopimelate-D-alanine ligase (UM4PL)
   L-alanine-D-glutamate-meso-2,6-diaminoheptanedioate-D-alanine + ATP + UDP-N-acetylmuramate → ADP + H+ + Phosphate + UDP-N-acetylmuramoyl-L-alanyl-D-gamma-glutamyl-meso-2,6-diaminopimelate-D-alanine  (cytosol)
   Genes: WP_045801216.1

8. UDP-N-acetylmuramoyl-L-alanyl-D-gamma-glutamyl-meso-2,6-diaminopimelate-D-alanine L,D-carboxypeptidase (UM4PCP)
   H2O + UDP-N-acetylmuramoyl-L-alanyl-D-gamma-glutamyl-meso-2,6-diaminopimelate-D-alanine → D-Alanine + UDP-N-acetylmuramoyl-L-alanyl-D-gamma-glutamyl-meso-2,6-diaminopimelate  (cytosol)

9. N-Acetyl-D-glucosamine(anhydrous)N-Acetylmuramyl beta -1,4-N-acetylglucosaminidase (AGMH)
   N-Acetyl-D-glucosamine(anhydrous)N-Acetylmuramic acid + H2O → N-Acetyl-D-glucosamine + 1,6-anhydrous-N-Acetylmuramate  (cytosol)

10. N-acetylglucosamine kinase (ACGAMK), EC 2.7.1.59
   N-Acetyl-D-glucosamine + ATP → N-Acetyl-D-glucosamine 6-phosphate + ADP + H+  (cytosol)

11. 1,6-anhydrous-N-Acetylmuramate kinase (ANHMK)
   1,6-anhydrous-N-Acetylmuramate + ATP + H2O → N-acetylmuramate 6-phosphate + ADP + H+  (cytosol)
   Genes: WP_045803152.1

12. Murein D,D-endopeptidase (murein4px4p) (periplasm) (MDDEP1pp)
   H2O + Two disacharide linked murein units, tetrapeptide corsslinked tetrapeptide (A2pm->D-ala) (middle of chain) → Two linked disacharide tetrapeptide murein units (uncrosslinked, middle of chain)  (periplasm)
   Genes: WP_045800722.1

13. Murein lytic transglycosylase (murein4p4p) (periplasm) (MLTGY1pp)
   Two linked disacharide tetrapeptide murein units (uncrosslinked, middle of chain) → 2 N-Acetyl-D-glucosamine(anhydrous)N-Acetylmuramyl-tetrapeptide  (periplasm)
   Genes: WP_045801683.1

14. Murein L,D-endopeptidase (murein3px3p) (periplasm) (MLDEP1pp)
   H2O + Two disacharide linked murein units, tripeptide crosslinked tripeptide (A2pm->A2pm) (middle of chain) → Two linked disacharide tripeptide murein units (uncrosslinked, middle of chain)  (periplasm)
   Genes: WP_045801652.1 or WP_045801742.1 or WP_045802234.1 or WP_045802368.1 or WP_045803247.1 or WP_045803276.1 or WP_052699008.1 or WP_052699032.1

15. Murein lytic transglycosylase (murein3p3p) (periplasm) (MLTGY3pp)
   Two linked disacharide tripeptide murein units (uncrosslinked, middle of chain) → 2 N-Acetyl-D-glucosamine(anhydrous)N-Acetylmuramyl-tripeptide  (periplasm)
   Genes: WP_045801683.1

16. N-Acetyl-D-glucosamine(anhydrous)N-Acetylmuramyl-tripeptide amidase (periplasm) (AGM3PApp)
   N-Acetyl-D-glucosamine(anhydrous)N-Acetylmuramyl-tripeptide + H2O → L-alanine-D-glutamate-meso-2,6-diaminoheptanedioate + N-Acetyl-D-glucosamine(anhydrous)N-Acetylmuramic acid  (periplasm)
   Genes: WP_045802631.1

17. Tripeptide (LalaDgluMdap) transport via ABC system (periplasm) (3PEPTabcpp)
   ATP [cytosol] + H2O [cytosol] + L-alanine-D-glutamate-meso-2,6-diaminoheptanedioate [periplasm] → L-alanine-D-glutamate-meso-2,6-diaminoheptanedioate [cytosol] + ADP [cytosol] + H+ [cytosol] + Phosphate [cytosol]

18. UDP-N-acetylmuramate:L-alanyl-gamma-D-glutamyl-meso-diaminopimelate ligase (UM3PL)
   L-alanine-D-glutamate-meso-2,6-diaminoheptanedioate + ATP + UDP-N-acetylmuramate → ADP + H+ + Phosphate + UDP-N-acetylmuramoyl-L-alanyl-D-gamma-glutamyl-meso-2,6-diaminopimelate  (cytosol)
   Genes: WP_045801216.1

19. GlcNAc-anhMurNAc transport in via proton symport (periplasm) (AGMt2pp)
   N-Acetyl-D-glucosamine(anhydrous)N-Acetylmuramic acid [periplasm] + H+ [periplasm] → N-Acetyl-D-glucosamine(anhydrous)N-Acetylmuramic acid [cytosol] + H+ [cytosol]
   Genes: WP_045800760.1

20. GlcNAc-anhMurNAc tripeptide transport in via proton symport (periplasm) (AGM3Pt2pp)
   N-Acetyl-D-glucosamine(anhydrous)N-Acetylmuramyl-tripeptide [periplasm] + H+ [periplasm] → N-Acetyl-D-glucosamine(anhydrous)N-Acetylmuramyl-tripeptide [cytosol] + H+ [cytosol]
   Genes: WP_045800760.1

21. N-Acetyl-D-glucosamine(anhydrous)N-Acetylmuramyl-tripeptide amidase (AGM3PA)
   N-Acetyl-D-glucosamine(anhydrous)N-Acetylmuramyl-tripeptide + H2O → L-alanine-D-glutamate-meso-2,6-diaminoheptanedioate + N-Acetyl-D-glucosamine(anhydrous)N-Acetylmuramic acid  (cytosol)
   Genes: WP_045802631.1 or WP_045802897.1

22. Murein L,D-endopeptidase (murein5px3p) (periplasm) (MLDEP2pp)
   H2O + Two disacharide linked murein units, pentapeptide corsslinked tripeptide (A2pm->A2pm) (middle of chain) → Two linked disacharide pentapeptide and tripeptide murein units (uncrosslinked, middle of chain)  (periplasm)
   Genes: WP_045801652.1 or WP_045801742.1 or WP_045802234.1 or WP_045802368.1 or WP_045803247.1 or WP_045803276.1 or WP_052699008.1 or WP_052699032.1

23. Murein lytic transglycosylase (murein4p3p) (periplasm) (MLTGY2pp)
   Two linked disacharide tetrapeptide and tripeptide murein units (uncrosslinked, middle of chain) → N-Acetyl-D-glucosamine(anhydrous)N-Acetylmuramyl-tripeptide + N-Acetyl-D-glucosamine(anhydrous)N-Acetylmuramyl-tetrapeptide  (periplasm)
   Genes: WP_045801683.1